AGORA2 Salmonella enterica subsp enterica serovar Mbandaka str 2009K 0807: Pyrimidine synthesis
Organism: Salmonella enterica subsp enterica serovar Mbandaka str 2009K 0807
23 reactions and 22 genes.

1. Carbamoyl-Phosphate Synthase (Glutamine-Hydrolysing) (CBPS), EC 6.3.5.5
   2 ATP + L-glutamine + H2O + Bicarbonate → 2 ADP + Carbamoyl phosphate + L-glutamate + 2 H+ + phosphate  (cytosol)
   Genes: 1235459.3.2406_1.peg or 1235459.3.2407_4.peg

2. aspartate carbamoyltransferase (ASPCT), EC 2.1.3.2
   L-aspartate + Carbamoyl phosphate → N-Carbamoyl-L-aspartate + H+ + phosphate  (cytosol)
   Genes: 1235459.3.1058_5.peg

3. Dihydroorotase (DHORTS), EC 3.5.2.3
   (S)-dihydroorotate + H2O ⇌ N-Carbamoyl-L-aspartate + H+  (cytosol)
   Genes: 1235459.3.189_6.peg

4. CTP Synthase (Glutamine) (CTPS2), EC 6.3.4.2
   ATP + L-glutamine + H2O + UTP → ADP + CTP + L-glutamate + 2 H+ + phosphate  (cytosol)
   Genes: 1235459.3.830_19.peg

5. dihydoorotic acid dehydrogenase (quinone8) (DHORD2), EC 1.3.5.2
   (S)-dihydroorotate + Ubiquinone-8 → Orotate + Ubiquinol-8  (cytosol)
   Genes: 1235459.3.82_12.peg

6. Orotidine-5-phosphate pyrophosphate phosphoribosyltransferase (OROTPT), EC 2.4.2.10
   Orotate + 5-Phospho-alpha-D-ribose 1-diphosphate → Orotidine 5-phosphate + Diphosphate  (cytosol)
   Genes: 1235459.3.3880_13.peg

7. Orotidine-5-Phosphate Decarboxylase (OMPDC), EC 4.1.1.23
   H+ + Orotidine 5-phosphate → CO2 + UMP  (cytosol)
   Genes: 1235459.3.1458_14.peg

8. dihydroorotic acid (menaquinone-8) (DHORD5), EC 1.3.5.2
   (S)-dihydroorotate + Menaquinone 8 → Menaquinol 8 + Orotate  (cytosol)
   Genes: 1235459.3.82_12.peg

9. Uridine Kinase (ATP:Uridine) (URIK1), EC 2.7.1.213, 2.7.1.48
   ATP + Uridine → ADP + H+ + UMP  (cytosol)
   Genes: SEEM1958_RS09135 or WP_000132082.1 or (SEEM1958_RS04945 or WP_023219023.1)

10. cytidine kinase (dCTP:Cytidine) (URIK10), EC 2.7.1.48
   Cytidine + dCTP → CMP + dCDP + H+  (cytosol)
   Genes: SEEM1958_RS09135 or (SEEM1958_RS04945 or WP_023219023.1)

11. cytidine kinase (dUTP:Cytidine) (URIK11), EC 2.7.1.48
   Cytidine + dUTP → CMP + dUDP + H+  (cytosol)
   Genes: SEEM1958_RS09135 or (WP_023219023.1 or SEEM1958_RS04945)

12. cytidine kinase (dATP:Cytidine) (URIK12), EC 2.7.1.48
   Cytidine + dATP → CMP + dADP + H+  (cytosol)
   Genes: SEEM1958_RS09135 or (WP_023219023.1 or SEEM1958_RS04945)

13. cytidine kinase (dGTP:Cytidine) (URIK13), EC 2.7.1.48
   Cytidine + dGTP → CMP + dGDP + H+  (cytosol)
   Genes: SEEM1958_RS09135 or (SEEM1958_RS04945 or WP_023219023.1)

14. cytidine kinase (dTTP:Cytidine) (URIK14), EC 2.7.1.48
   Cytidine + dTTP → CMP + dTDP + H+  (cytosol)
   Genes: SEEM1958_RS09135 or (WP_023219023.1 or SEEM1958_RS04945)

15. uridine kinase (GTP:Uridine) (URIK2), EC 2.7.1.48
   GTP + Uridine → GDP + H+ + UMP  (cytosol)
   Genes: SEEM1958_RS09135 or WP_000132082.1 or (SEEM1958_RS04945 or WP_023219023.1)

16. uridine kinase (ITP:Uridine) (URIK3), EC 2.7.1.48
   ITP(3-) + Uridine → H+ + IDP(3-) + UMP  (cytosol)
   Genes: SEEM1958_RS09135 or WP_000132082.1 or (WP_023219023.1 or SEEM1958_RS04945)

17. uridine kinase (UTP:Uridine) (URIK4), EC 2.7.1.48
   Uridine + UTP → H+ + UDP + UMP  (cytosol)
   Genes: SEEM1958_RS09135 or (WP_023219023.1 or SEEM1958_RS04945)

18. uridine kinase (dCTP:Uridine) (URIK5), EC 2.7.1.48
   dCTP + Uridine → dCDP + H+ + UMP  (cytosol)
   Genes: SEEM1958_RS09135 or (WP_023219023.1 or SEEM1958_RS04945)

19. uridine kinase (dUTP:Uridine) (URIK6), EC 2.7.1.48
   dUTP + Uridine → dUDP + H+ + UMP  (cytosol)
   Genes: SEEM1958_RS09135 or (SEEM1958_RS04945 or WP_023219023.1)

20. uridine kinase (dATP:Uridine) (URIK7), EC 2.7.1.48
   dATP + Uridine → dADP + H+ + UMP  (cytosol)
   Genes: SEEM1958_RS09135 or (SEEM1958_RS04945 or WP_023219023.1)

21. uridine kinase (dGTP:Uridine) (URIK8), EC 2.7.1.48
   dGTP + Uridine → dGDP + H+ + UMP  (cytosol)
   Genes: SEEM1958_RS09135 or (SEEM1958_RS04945 or WP_023219023.1)

22. uridine kinase (dTTP:Uridine) (URIK9), EC 2.7.1.48
   dTTP + Uridine → dTDP + H+ + UMP  (cytosol)
   Genes: SEEM1958_RS09135 or (WP_023219023.1 or SEEM1958_RS04945)

23. yUMP synthetase (YUMPS), EC 4.2.1.70
   alpha-D-Ribose 5-phosphate + uracil ⇌ H2O + Pseudouridine 5-phosphate  (cytosol)
   Genes: (SEEM1958_RS02945 and SEEM1958_RS07845) or (SEEM1958_RS14410 and SEEM1958_RS19925 and (WP_000079130.1 or SEEM1958_RS06515) and SEEM1958_RS11675 and (WP_000846318.1 or SEEM1958_RS14660) and SEEM1958_RS08535)